Cardiolipin Biosynthesis CL(12:0/12:0/12:0/12:0) (SMP0676887)

Organism: Shewanella denitrificans (strain OS217 / ATCC BAA-1090 / DSM 15013)
Category: Metabolite Pathway / Metabolic
Propagated by homology from SMP0641384

Summary
Phospholipids are membrane components in E. coli. The major phospholipids of E. coli are phosphatidylethanolamine, phosphatidylglycerol, and cardiolipin. All phospholipids contain sn-glycerol-3-phosphate esterified with fatty acids at the sn-1 and sn-2 positions. The reaction starts from a glycerone phosphate (dihydroxyacetone phosphate) produced in glycolysis. The glycerone phosphate is transformed into an sn-glycerol 3-phosphate (glycerol 3 phosphate) by NADPH-driven glycerol-3-phosphate dehydrogenase. sn-Glycerol 3-phosphate is transformed to a 1-acyl-sn-glycerol 3-phosphate (lysophosphatidic acid). This can be achieved by an sn-glycerol-3-phosphate acyltransferase that interacts either with a long-chain acyl-CoA or with an acyl-[acp]. The 1-acyl-sn-glycerol 3-phosphate is transformed into a 1,2-diacyl-sn-glycerol 3-phosphate (phosphatidic acid) through a 1-acylglycerol-3-phosphate O-acyltransferase. This compound is then converted into a CPD-diacylglycerol through a CTP phosphatidate cytididyltransferase. CPD-diacylglycerol can be transformed either into an L-1-phosphatidylserine or an L-1-phosphatidylglycerol-phosphate through a phosphatidylserine synthase or a phosphatidylglycerophosphate synthase, respectively. The L-1-phosphatidylserine transforms into L-1-phosphatidylethanolamine through a phosphatidylserine decarboxylase. On the other hand, L-1-phosphatidylglycerol-phosphate gets transformed into an L-1-phosphatidyl-glycerol through a phosphatidylglycerophosphatase. These 2 products combine to produce a cardiolipin and an ethanolamine. The L-1 phosphatidyl-glycerol can also interact with cardiolipin synthase resulting in a glycerol and a cardiolipin.